Lactobacillus fermentum strain LfQi6 (Tjmoutinho/Lactobacillus): Glycerolipid metabolism
Organism: Limosilactobacillus fermentum
4 reactions and 9 genes.
The model file names no subsystems; reactions are grouped by the subsystem or pathway that their identifiers have in BiGG, VMH, KEGG or MetaCyc, so a group may be only a fragment of its pathway.

1. glycerol:NAD+ 2-oxidoreductase (rxn00762_c), EC 1.1.1.6
   NAD + Glycerol ⇌ NADH + H+ + Glycerone  (cytosol)
   Genes: 1613__SBML_DOT SBML_DOT__peg_._1955 or 1613__SBML_DOT SBML_DOT__peg_._1955

2. ATP:glycerol 3-phosphotransferase (rxn00615_c), EC 2.7.1.30
   ATP + Glycerol ⇌ ADP + H+ + Glycerol-3-phosphate  (cytosol)
   Genes: 1613__SBML_DOT SBML_DOT__peg_._1694

3. Glycerol:NAD+ oxidoreductase (rxn00763_c), EC 1.1.1.-, 1.1.1.1, 1.1.1.21
   NAD + Glycerol ⇌ NADH + H+ + D-Glyceraldehyde  (cytosol)
   Genes: 1613__SBML_DOT SBML_DOT__peg_._1201 or 1613__SBML_DOT SBML_DOT__peg_._1524 or 1613__SBML_DOT SBML_DOT__peg_._1635 or 1613__SBML_DOT SBML_DOT__peg_._499 or 1613__SBML_DOT SBML_DOT__peg_._564

4. propane-1,3-diol:NAD+ 1-oxidoreductase (rxn02235_c), EC 1.1.1.202
   NAD + 1,3-Propanediol ⇌ NADH + H+ + 3-Hydroxypropanal  (cytosol)
   Genes: 1613__SBML_DOT SBML_DOT__peg_._2182 or 1613__SBML_DOT SBML_DOT__peg_._2182